One subsystem of ML_bin_33_pep (JianfengLiu1/Biohydrogen_GEMs_iMeta), a genome-scale metabolic model of an organism or community that the file does not name: 6 reactions and 5 genes.
The model file names no subsystems; reactions are grouped by the subsystem or pathway that their identifiers have in BiGG, VMH, KEGG or MetaCyc, so a group may be only a fragment of its pathway.

1. AP3S
   ADP + ATP + 4 H+ -> P1,P3-Bis(5-adenosyl) triphosphate + Diphosphate  (cytosol)
   Genes: ML_bin_33_GM002080

2. TPHAP
   H2O + P1,P3-Bis(5-adenosyl) triphosphate -> ADP + AMP + 5 H+  (cytosol)

3. Deoxyguanosine kinase, EC 2.7.1.113, 2.7.1.145, 2.7.1.74
   ATP + Deoxyguanosine -> ADP + DGMP + H+  (cytosol)
   Genes: ML_bin_33_GM000630 or ML_bin_33_GM001555

4. GDPDPKE
   ATP + GTP + 6 H+ -> AMP + PppGpp  (cytosol)
   Genes: ML_bin_33_GM001322

5. PPGPPDPE
   H2O + PppGpp -> GTP + 7 H+ + Diphosphate  (cytosol)
   Genes: ML_bin_33_GM001322

6. Nucleoside diphosphate kinase  ATPIDP, EC 2.7.4.6
   ATP + IDP <-> ADP + ITP  (cytosol)
   Genes: ML_bin_33_GM000976

Genes: ML_bin_33_GM002080, ML_bin_33_GM000630, ML_bin_33_GM001555, ML_bin_33_GM001322, ML_bin_33_GM000976

Subsystem: Purine metabolism